One subsystem of EMBL GEMs Eubacterium cellulosolvens 6, a genome-scale metabolic model of Eubacterium cellulosolvens 6: 76 reactions and 34 genes.
The model file names no subsystems; reactions are grouped by the subsystem or pathway that their identifiers have in BiGG, VMH, KEGG or MetaCyc, so a group may be only a fragment of its pathway.

reaction | equation | compartment | EC | gene rule | PMID
1,2 diacylglycerol transport via flipping (periplasm to cytoplasm, n-C12:0) | 1,2-Diacyl-sn-glycerol (didodecanoyl, n-C12:0) [periplasm] → 1,2-Diacyl-sn-glycerol (didodecanoyl, n-C12:0) [cytosol] | several | - | - | -
2-Acyl-sn-glycero-3-phosphoethanolamine (n-C12:0) transporter via facilitated diffusion (periplasm) | 2-Acyl-sn-glycero-3-phosphoethanolamine (n-C12:0) [periplasm] → 2-Acyl-sn-glycero-3-phosphoethanolamine (n-C12:0) [cytosol] | several | - | - | -
2-Acyl-sn-glycero-3-phosphoethanolamine (n-C14:0) transporter via facilitated diffusion (periplasm) | 2-Acyl-sn-glycero-3-phosphoethanolamine (n-C14:0) [periplasm] → 2-Acyl-sn-glycero-3-phosphoethanolamine (n-C14:0) [cytosol] | several | - | - | -
2-Acyl-sn-glycero-3-phosphoethanolamine (n-C14:1) transporter via facilitated diffusion (periplasm) | 2-Acyl-sn-glycero-3-phosphoethanolamine (n-C14:1) [periplasm] → 2-Acyl-sn-glycero-3-phosphoethanolamine (n-C14:1) [cytosol] | several | - | - | -
2-Acyl-sn-glycero-3-phosphoethanolamine (n-C16:0) transporter via facilitated diffusion (periplasm) | 2-Acyl-sn-glycero-3-phosphoethanolamine (n-C16:0) [periplasm] → 2-Acyl-sn-glycero-3-phosphoethanolamine (n-C16:0) [cytosol] | several | - | - | -
2-Acyl-sn-glycero-3-phosphoethanolamine (n-C16:1) transporter via facilitated diffusion (periplasm) | 2-Acyl-sn-glycero-3-phosphoethanolamine (n-C16:1) [periplasm] → 2-Acyl-sn-glycero-3-phosphoethanolamine (n-C16:1) [cytosol] | several | - | - | -
2-Acyl-sn-glycero-3-phosphoethanolamine (n-C18:0) transporter via facilitated diffusion (periplasm) | 2-Acyl-sn-glycero-3-phosphoethanolamine (n-C18:0) [periplasm] → 2-Acyl-sn-glycero-3-phosphoethanolamine (n-C18:0) [cytosol] | several | - | - | -
2-Acyl-sn-glycero-3-phosphoglycerol (n-C14:0) transporter via facilitated diffusion (periplasm) | 2-Acyl-sn-glycero-3-phosphoglycerol (n-C14:0) [periplasm] → 2-Acyl-sn-glycero-3-phosphoglycerol (n-C14:0) [cytosol] | several | - | - | -
2-Acyl-sn-glycero-3-phosphoglycerol (n-C16:0) transporter via facilitated diffusion (periplasm) | 2-Acyl-sn-glycero-3-phosphoglycerol (n-C16:0) [periplasm] → 2-Acyl-sn-glycero-3-phosphoglycerol (n-C16:0) [cytosol] | several | - | - | -
2-Acyl-sn-glycero-3-phosphoglycerol (n-C16:1) transporter via facilitated diffusion (periplasm) | 2-Acyl-sn-glycero-3-phosphoglycerol (n-C16:1) [periplasm] → 2-Acyl-sn-glycero-3-phosphoglycerol (n-C16:1) [cytosol] | several | - | - | -
2-Acyl-sn-glycero-3-phosphoglycerol (n-C18:0) transporter via facilitated diffusion (periplasm) | 2-Acyl-sn-glycero-3-phosphoglycerol (n-C18:0) [periplasm] → 2-Acyl-sn-glycero-3-phosphoglycerol (n-C18:0) [cytosol] | several | - | - | -
2-Acyl-sn-glycero-3-phosphoglycerol (n-C18:1) transporter via facilitated diffusion (periplasm) | 2-Acyl-sn-glycero-3-phosphoglycerol (n-C18:1) [periplasm] → 2-Acyl-sn-glycero-3-phosphoglycerol (n-C18:1) [cytosol] | several | - | - | -
H+/Isovalerate symport (periplasm) | H+ [periplasm] + 3-Methylbutanoic acid [periplasm] → H+ [cytosol] + 3-Methylbutanoic acid [cytosol] | several | - | - | -
4 hydroxyphenylacetate transport in via proton symport periplasm | H+ [periplasm] + 4-Hydroxyphenylacetate [periplasm] → H+ [cytosol] + 4-Hydroxyphenylacetate [cytosol] | several | - | WP_004604495.1 | -
Adenine transport via proton symport (reversible) (periplasm) | Adenine [periplasm] + H+ [periplasm] ⇌ Adenine [cytosol] + H+ [cytosol] | several | - | WP_044976289.1 | -
Butyrate transport via proton symport, reversible (periplasm) | Butyrate (n-C4:0) [periplasm] + H+ [periplasm] ⇌ Butyrate (n-C4:0) [cytosol] + H+ [cytosol] | several | - | - | -
Calcium transport via ABC system (periplasm) | ATP [cytosol] + H2O [cytosol] + Calcium [periplasm] → ADP [cytosol] + Calcium [cytosol] + H+ [cytosol] + Phosphate [cytosol] | several | 3.6.3.8 | WP_004602261.1 | -
Choline transport via proton symport (periplasm) | Choline [periplasm] + H+ [periplasm] → Choline [cytosol] + H+ [cytosol] | several | - | WP_081483216.1 | -
CO2 transporter via diffusion (periplasm) | CO2 [periplasm] ⇌ CO2 [cytosol] | several | - | none (spontaneous) | -
Copper transport via ABC system (periplasm) | ATP [cytosol] + H2O [cytosol] + Cu2+ [periplasm] → ADP [cytosol] + Cu2+ [cytosol] + H+ [cytosol] + Phosphate [cytosol] | several | 3.6.3.4 | WP_004604595.1 and WP_004604596.1 and WP_004604597.1 | -
L-cysteine export via facilitated transport | L-Cysteine [cytosol] → L-Cysteine [periplasm] | several | - | WP_004603827.1 | -
D-arabinose transport via proton antiport (periplasm) | H+ [periplasm] + D Arabinose [cytosol] → H+ [cytosol] + D Arabinose [periplasm] | several | - | WP_004604083.1 | -
Ethanol reversible transport via diffusion (periplasm) | Ethanol [periplasm] ⇌ Ethanol [cytosol] | several | - | none (spontaneous) | -
Iron (II) transport via ABC system (GTP) (periplasm) | GTP [cytosol] + H2O [cytosol] + Fe2+ [periplasm] → Fe2+ [cytosol] + GDP [cytosol] + H+ [cytosol] + Phosphate [cytosol] | several | - | WP_004603087.1 | -
Iron (III) transport via ABC system (GTP) (periplasm) | GTP [cytosol] + H2O [cytosol] + Fe3+ [periplasm] → Fe3+ [cytosol] + GDP [cytosol] + H+ [cytosol] + Phosphate [cytosol] | several | - | WP_004603087.1 | -
Enterochelin transport2 via ABC system periplasm | ATP [cytosol] + Enterochelin [cytosol] + H2O [cytosol] → ADP [cytosol] + H+ [cytosol] + Phosphate [cytosol] + Enterochelin [periplasm] | several | - | WP_004602353.1 or WP_004603742.1 | -
Formate transport via diffusion (cytoplasm to periplasm) | Formate [cytosol] → Formate [periplasm] | several | - | - | -
D-fructose transport via PEP:Pyr PTS (periplasm) | Phosphoenolpyruvate [cytosol] + D-Fructose [periplasm] → D-Fructose 1-phosphate [cytosol] + Pyruvate [cytosol] | several | - | - | -
Sn-glycerol-3-phosphoglycerol transport via ABC system (periplasm) | ATP [cytosol] + H2O [cytosol] + Glycerophosphoglycerol [periplasm] → ADP [cytosol] + Glycerophosphoglycerol [cytosol] + H+ [cytosol] + Phosphate [cytosol] | several | - | - | -
D-glucose transport via PEP:Pyr PTS (periplasm) | Phosphoenolpyruvate [cytosol] + D-Glucose [periplasm] → D-Glucose 6-phosphate [cytosol] + Pyruvate [cytosol] | several | - | WP_004604086.1 and WP_004604539.1 | -
Sn-Glycerol 3-phosphate transport via ABC system (periplasm) | ATP [cytosol] + H2O [cytosol] + Glycerol 3-phosphate [periplasm] → ADP [cytosol] + Glycerol 3-phosphate [cytosol] + H+ [cytosol] + Phosphate [cytosol] | several | 3.6.3.20 | - | -
Glycerol-3-phosphate : phosphate antiporter (periplasm) | Phosphate [cytosol] + Glycerol 3-phosphate [periplasm] → Glycerol 3-phosphate [cytosol] + Phosphate [periplasm] | several | - | - | -
Glycerol transport via channel (periplasm) | Glycerol [cytosol] ⇌ Glycerol [periplasm] | several | - | none (spontaneous) | -
H2O transport via diffusion (periplasm) | H2O [periplasm] ⇌ H2O [cytosol] | several | - | none (spontaneous) | -
Hexanoate transport via proton symport, reversible (periplasm) | H+ [periplasm] + Hexanoate (n-C6:0) [periplasm] ⇌ H+ [cytosol] + Hexanoate (n-C6:0) [cytosol] | several | - | - | -
L-alanyl-L-glutamate transport in via proton symport (periplasm) | L-alanine-L-glutamate [periplasm] + H+ [periplasm] → L-alanine-L-glutamate [cytosol] + H+ [cytosol] | several | - | - | -
L-cysteate transport via ABC system (periplasm) | ATP [cytosol] + H2O [cytosol] + L-Cysteate [periplasm] → ADP [cytosol] + H+ [cytosol] + Phosphate [cytosol] + L-Cysteate [cytosol] | several | - | WP_004602706.1 and WP_004602707.1 and WP_004602708.1 | -
Melibiose transport in via symport (periplasm) | H+ [periplasm] + Melibiose [periplasm] → H+ [cytosol] + Melibiose [cytosol] | several | - | WP_004602572.1 | -
Methanol reversible transport via diffusion (periplasm) | Methanol [periplasm] ⇌ Methanol [cytosol] | several | - | none (spontaneous) | -
Nitrate transport in via proton symport (periplasm) | H+ [periplasm] + Nitrate [periplasm] → H+ [cytosol] + Nitrate [cytosol] | several | - | - | -
Phosphatidate transport via ABC system (n-C12:0, periplasm) | ATP [cytosol] + H2O [cytosol] + 1,2-didodecanoyl-sn-glycerol 3-phosphate [cytosol] → ADP [cytosol] + H+ [cytosol] + Phosphate [cytosol] + 1,2-didodecanoyl-sn-glycerol 3-phosphate [periplasm] | several | - | WP_004602069.1 or WP_004602354.1 | -
Phosphatidate transport via ABC system (n-C14:1, periplasm) | ATP [cytosol] + H2O [cytosol] + 1,2-ditetradec-7-enoyl-sn-glycerol 3-phosphate [cytosol] → ADP [cytosol] + H+ [cytosol] + Phosphate [cytosol] + 1,2-ditetradec-7-enoyl-sn-glycerol 3-phosphate [periplasm] | several | - | WP_004602069.1 or WP_004602354.1 | -
Phosphatidate transport via ABC system (n-C18:1, periplasm) | ATP [cytosol] + H2O [cytosol] + 1,2-dioctadec-11-enoyl-sn-glycerol 3-phosphate [cytosol] → ADP [cytosol] + H+ [cytosol] + Phosphate [cytosol] + 1,2-dioctadec-11-enoyl-sn-glycerol 3-phosphate [periplasm] | several | - | WP_004602069.1 or WP_004602354.1 | -
Phenylacetic acid transport via sodium symport MSF | Sodium [periplasm] + Phenylacetic acid [periplasm] ⇌ Sodium [cytosol] + Phenylacetic acid [cytosol] | several | - | - | -
Phosphatidylethanolamine transport via ABC system (n-C12:0, periplasm) | ATP [cytosol] + H2O [cytosol] + Phosphatidylethanolamine (didodecanoyl, n-C12:0) [cytosol] → ADP [cytosol] + H+ [cytosol] + Phosphate [cytosol] + Phosphatidylethanolamine (didodecanoyl, n-C12:0) [periplasm] | several | - | WP_004602069.1 or WP_004602354.1 | -
Phosphatidylethanolamine transport via ABC system (n-C14:0, periplasm) | ATP [cytosol] + H2O [cytosol] + Phosphatidylethanolamine (ditetradecanoyl, n-C14:0) [cytosol] → ADP [cytosol] + H+ [cytosol] + Phosphate [cytosol] + Phosphatidylethanolamine (ditetradecanoyl, n-C14:0) [periplasm] | several | - | WP_004602069.1 or WP_004602354.1 | -
Phosphatidylethanolamine transport via ABC system (n-C14:1, periplasm) | ATP [cytosol] + H2O [cytosol] + Phosphatidylethanolamine (ditetradec-7-enoyl, n-C14:1) [cytosol] → ADP [cytosol] + H+ [cytosol] + Phosphate [cytosol] + Phosphatidylethanolamine (ditetradec-7-enoyl, n-C14:1) [periplasm] | several | - | WP_004602069.1 or WP_004602354.1 | -
Phosphatidylethanolamine transport via ABC system (n-C16:0, periplasm) | ATP [cytosol] + H2O [cytosol] + Phosphatidylethanolamine (dihexadecanoyl, n-C16:0) [cytosol] → ADP [cytosol] + H+ [cytosol] + Phosphate [cytosol] + Phosphatidylethanolamine (dihexadecanoyl, n-C16:0) [periplasm] | several | - | WP_004602069.1 or WP_004602354.1 | -
Phosphatidylethanolamine transport via ABC system (n-C16:1, periplasm) | ATP [cytosol] + H2O [cytosol] + Phosphatidylethanolamine (dihexadec-9enoyl, n-C16:1) [cytosol] → ADP [cytosol] + H+ [cytosol] + Phosphate [cytosol] + Phosphatidylethanolamine (dihexadec-9enoyl, n-C16:1) [periplasm] | several | - | WP_004602069.1 or WP_004602354.1 | -
Phosphatidylethanolamine transport via ABC system (n-C18:0, periplasm) | ATP [cytosol] + H2O [cytosol] + Phosphatidylethanolamine (dioctadecanoyl, n-C18:0) [cytosol] → ADP [cytosol] + H+ [cytosol] + Phosphate [cytosol] + Phosphatidylethanolamine (dioctadecanoyl, n-C18:0) [periplasm] | several | - | WP_004602069.1 or WP_004602354.1 | -
Phosphatidylglycerol transport via ABC system (n-C12:0, periplasm) | ATP [cytosol] + H2O [cytosol] + Phosphatidylglycerol (didodecanoyl, n-C12:0) [cytosol] → ADP [cytosol] + H+ [cytosol] + Phosphate [cytosol] + Phosphatidylglycerol (didodecanoyl, n-C12:0) [periplasm] | several | - | WP_004602069.1 or WP_004602354.1 | -
Phosphatidylglycerol transport via ABC system (n-C14:0, periplasm) | ATP [cytosol] + H2O [cytosol] + Phosphatidylglycerol (ditetradecanoyl, n-C14:0) [cytosol] → ADP [cytosol] + H+ [cytosol] + Phosphate [cytosol] + Phosphatidylglycerol (ditetradecanoyl, n-C14:0) [periplasm] | several | - | WP_004602069.1 or WP_004602354.1 | -
Phosphatidylglycerol transport via ABC system (n-C16:0, periplasm) | ATP [cytosol] + H2O [cytosol] + Phosphatidylglycerol (dihexadecanoyl, n-C16:0) [cytosol] → ADP [cytosol] + H+ [cytosol] + Phosphate [cytosol] + Phosphatidylglycerol (dihexadecanoyl, n-C16:0) [periplasm] | several | - | WP_004602069.1 or WP_004602354.1 | -
Phosphatidylglycerol transport via ABC system (n-C16:1, periplasm) | ATP [cytosol] + H2O [cytosol] + Phosphatidylglycerol (dihexadec-9-enoyl, n-C16:1) [cytosol] → ADP [cytosol] + H+ [cytosol] + Phosphate [cytosol] + Phosphatidylglycerol (dihexadec-9-enoyl, n-C16:1) [periplasm] | several | - | WP_004602069.1 or WP_004602354.1 | -
Phosphatidylglycerol transport via ABC system (n-C18:0, periplasm) | ATP [cytosol] + H2O [cytosol] + Phosphatidylglycerol (dioctadecanoyl, n-C18:0) [cytosol] → ADP [cytosol] + H+ [cytosol] + Phosphate [cytosol] + Phosphatidylglycerol (dioctadecanoyl, n-C18:0) [periplasm] | several | - | WP_004602069.1 or WP_004602354.1 | -
Phosphatidylglycerol transport via ABC system (n-C18:1, periplasm) | ATP [cytosol] + H2O [cytosol] + Phosphatidylglycerol (dioctadec-11-enoyl, n-C18:1) [cytosol] → ADP [cytosol] + H+ [cytosol] + Phosphate [cytosol] + Phosphatidylglycerol (dioctadec-11-enoyl, n-C18:1) [periplasm] | several | - | WP_004602069.1 or WP_004602354.1 | -
Phosphatidylglycerophosphate transport via ABC system (n-C12:0, periplasm) | ATP [cytosol] + H2O [cytosol] + Phosphatidylglycerophosphate (didodecanoyl, n-C12:0) [cytosol] → ADP [cytosol] + H+ [cytosol] + Phosphate [cytosol] + Phosphatidylglycerophosphate (didodecanoyl, n-C12:0) [periplasm] | several | - | WP_004602069.1 or WP_004602354.1 | -
Phosphatidylglycerophosphate transport via ABC system (n-C14:0, periplasm) | ATP [cytosol] + H2O [cytosol] + Phosphatidylglycerophosphate (ditetradecanoyl, n-C14:0) [cytosol] → ADP [cytosol] + H+ [cytosol] + Phosphate [cytosol] + Phosphatidylglycerophosphate (ditetradecanoyl, n-C14:0) [periplasm] | several | - | WP_004602069.1 or WP_004602354.1 | -
Phosphatidylglycerophosphate transport via ABC system (n-C16:0, periplasm) | ATP [cytosol] + H2O [cytosol] + Phosphatidylglycerophosphate (dihexadecanoyl, n-C16:0) [cytosol] → ADP [cytosol] + H+ [cytosol] + Phosphate [cytosol] + Phosphatidylglycerophosphate (dihexadecanoyl, n-C16:0) [periplasm] | several | - | WP_004602069.1 or WP_004602354.1 | -
Phosphatidylglycerophosphate transport via ABC system (n-C16:1, periplasm) | ATP [cytosol] + H2O [cytosol] + Phosphatidylglycerophosphate (dihexadec-9-enoyl, n-C16:1) [cytosol] → ADP [cytosol] + H+ [cytosol] + Phosphate [cytosol] + Phosphatidylglycerophosphate (dihexadec-9-enoyl, n-C16:1) [periplasm] | several | - | WP_004602069.1 or WP_004602354.1 | -
Phosphatidylglycerophosphate transport via ABC system (n-C18:0, periplasm) | ATP [cytosol] + H2O [cytosol] + Phosphatidylglycerophosphate (dioctadecanoyl, n-C18:0) [cytosol] → ADP [cytosol] + H+ [cytosol] + Phosphate [cytosol] + Phosphatidylglycerophosphate (dioctadecanoyl, n-C18:0) [periplasm] | several | - | WP_004602069.1 or WP_004602354.1 | -
Phosphatidylglycerophosphate transport via ABC system (n-C18:1, periplasm) | ATP [cytosol] + H2O [cytosol] + Phosphatidylglycerophosphate (dioctadec-11-enoyl, n-C18:1) [cytosol] → ADP [cytosol] + H+ [cytosol] + Phosphate [cytosol] + Phosphatidylglycerophosphate (dioctadec-11-enoyl, n-C18:1) [periplasm] | several | - | WP_004602069.1 or WP_004602354.1 | -
Protoheme transport via ABC system (periplasm) | ATP [cytosol] + H2O [cytosol] + Protoheme [cytosol] → ADP [cytosol] + H+ [cytosol] + Phosphate [cytosol] + Protoheme [periplasm] | several | 3.6.3.41 | WP_004602489.1 and WP_004603923.1 and WP_044975912.1 | -
Na+/Propionate symporter (periplasm) | Sodium [periplasm] + Propionate (n-C3:0) [periplasm] → Sodium [cytosol] + Propionate (n-C3:0) [cytosol] | several | - | WP_004602352.1 | -
Na+/Proline-L symporter (periplasm) | Sodium [periplasm] + L-Proline [periplasm] → Sodium [cytosol] + L-Proline [cytosol] | several | - | WP_004602352.1 | -
Putrescine transport via ABC system (periplasm) | ATP [cytosol] + H2O [cytosol] + Putrescine [periplasm] → ADP [cytosol] + H+ [cytosol] + Phosphate [cytosol] + Putrescine [cytosol] | several | 3.6.3.31 | WP_081483171.1 | -
Putrescine transport in via proton symport | H+ [periplasm] + Putrescine [periplasm] → H+ [cytosol] + Putrescine [cytosol] | several | - | WP_004602738.1 | -
Salmochelin S4 transport via ABC system periplasm | ATP [cytosol] + H2O [cytosol] + Salmochelin-S4 [cytosol] → ADP [cytosol] + H+ [cytosol] + Phosphate [cytosol] + Salmochelin-S4 [periplasm] | several | - | WP_004602353.1 or WP_004603742.1 | -
L-serine via sodium symport (periplasm) | Sodium [periplasm] + L-Serine [periplasm] → Sodium [cytosol] + L-Serine [cytosol] | several | - | WP_081483104.1 | -
Sulfite transport via ABC system (periplasm) | ATP [cytosol] + H2O [cytosol] + Sulfite [periplasm] → ADP [cytosol] + H+ [cytosol] + Phosphate [cytosol] + Sulfite [cytosol] | several | - | WP_004604363.1 and WP_004604364.1 and WP_004604365.1 and WP_004604366.1 | -
Sucrose transport via PEP:Pyr  (periplasm) | Phosphoenolpyruvate [cytosol] + Sucrose [periplasm] → Pyruvate [cytosol] + Sucrose 6-phosphate [cytosol] | several | - | WP_004604084.1 | -
Taurine transport via ABC system (periplasm) | ATP [cytosol] + H2O [cytosol] + Taurine [periplasm] → ADP [cytosol] + H+ [cytosol] + Phosphate [cytosol] + Taurine [cytosol] | several | 3.6.3.36 | WP_004602706.1 and WP_004602707.1 and WP_004602708.1 | -
Chromate transport via ABC system (periplasm) | ATP [cytosol] + H2O [cytosol] + Chromate [periplasm] → ADP [cytosol] + H+ [cytosol] + Phosphate [cytosol] + Chromate [cytosol] | several | - | WP_004604363.1 and WP_004604364.1 and WP_004604365.1 and WP_004604366.1 | -
Chromate transport out via proton antiport (cytoplasm to periplasm) | H+ [periplasm] + Chromate [cytosol] → H+ [cytosol] + Chromate [periplasm] | several | - | WP_004604237.1 | -
L-threonine efflux transport via proton antiport (periplasm) | L-Threonine [cytosol] + H+ [periplasm] → H+ [cytosol] + L-Threonine [periplasm] | several | - | WP_004603908.1 | -
L-threonine  via sodium symport (periplasm) | Sodium [periplasm] + L-Threonine [periplasm] → Sodium [cytosol] + L-Threonine [cytosol] | several | - | WP_081483104.1 | -

Subsystem: Transport, Inner Membrane